230658.4 (emmamglass/ProbioticsAndWomensHealth): Methane metabolism
Organism: Paraeggerthella hongkongensis
12 reactions and 15 genes.
The model file names no subsystems; reactions are grouped by the subsystem or pathway that their identifiers have in BiGG, VMH, KEGG or MetaCyc, so a group may be only a fragment of its pathway.
Gene identifiers with a prefix, such as ele:Elen_1035, appear to be sequence matches in KEGG and can belong to other species.

1. 5,10-methylenetetrahydromethanopterin:glycine hydroxymethyltransferase (rxn15964_c), EC 2.1.2.-, 2.1.2.1
   H4MPT + L-Serine <=> 5,10-Methylenetetrahydromethanopterin + H2O + Glycine  (cytosol)
   Genes: ele:Elen_1035 or fnc:HMPREF0946_01282

2. (2S)-Lactyl-2-Diphospho-5'-Guanosine:7,8-Didemethyl-8-Hydroxy-5-Deazariboflavin Lactylphosphotransferase (rxn16235_c), EC 2.7.8.28
   7,8-didemethyl-8-hydroxy-5-deazariboflavin + lactyl-(2)-diphospho-(5')-guanosine => 10-[(2S,3S,4R)-5-{[(1S)-1-carboxylatoethyl phosphonato]oxy}-2,3,4-trihydroxypentyl]-8-hydroxy- 2,4-dioxo-2H,3H,4H,10H-pyrimido[4,5-b]quinolin-3-ide + H+ + GMP  (cytosol)
   Genes: oek:FFI11_000580

3. L-glutamate:coenzyme F420-0 ligase (GDP-forming) (rxn16236_c), EC 6.3.2.31
   L-Glutamate + GTP + 10-[(2S,3S,4R)-5-{[(1S)-1-carboxylatoethyl phosphonato]oxy}-2,3,4-trihydroxypentyl]-8-hydroxy- 2,4-dioxo-2H,3H,4H,10H-pyrimido[4,5-b]quinolin-3-ide => Coenzyme F420-1 + Phosphate + GDP + H+  (cytosol)
   Genes: tfu:Tfu_2518

4. L-glutamate:coenzyme F420-1 ligase (GDP-forming) (rxn16237_c), EC 6.3.2.34
   Coenzyme F420-1 + L-Glutamate + GTP => Phosphate + GDP + H+ + Coenzyme F420  (cytosol)
   Genes: tfu:Tfu_2518

5. Hydrogen:Coenzyme F420 Oxidoreductase (rxn06299_c), EC 1.12.98.1
   Coenzyme F420 + H+ + H2 <=> Reduced coenzyme F420  (cytosol)
   Genes: dps:DP1008

6. carbon-monoxide,water:ferredoxin oxidoreductase (rxn33380_c), EC 1.2.7.4
   CO2 + 3 H+ + Reducedferredoxin <=> H2O + CO + Oxidizedferredoxin  (cytosol)
   Genes: mvo:Mvol_1072 or shal:SHALO_1293

7. Coenzyme B:coenzyme M:methanophenazine oxidoreductase (rxn03126_c), EC 1.8.98.1
   CoM-S-S-CoB + Dihydromethanophenazine <=> HTP + Methanophenazine + CoM  (cytosol)
   Genes: chk:D4L85_08130

8. rxn07849 (rxn07849_c), EC 1.2.99.5
   Formylmethanofuran + H2O <=> Methanofuran + Formate  (cytosol)
   Genes: cbac:JI75_04760

9. Formate dehydrogenase (NADP+) (rxn33750_c), EC 1.17.1.10, 1.2.1.43
   NADP + Formate => NADPH + CO2  (cytosol)
   Genes: dwd:DSCW_24100 or dwd:DSCW_19530

10. Fructose-Bisphosphate Aldolase, Putative (rxn31335_c), EC 4.1.2.13
   Glycerone-phosphate + Glyceraldehyde3-phosphate <=> D-fructose-1,6-bisphosphate  (cytosol)
   Genes: eyy:EGYY_11660 or eyy:EGYY_28100

11. Fructose-1,6-Bisphosphatase, Putative / D-Fructose-1,6-Bisphosphate 1-Phosphohydrolase, Putative / Fbpase, Putative (rxn31218_c), EC 3.1.3.11
   D-fructose-1,6-bisphosphate + H2O <=> D-fructose-6-phosphate + Phosphate  (cytosol)
   Genes: ele:Elen_1471

12. Phosphofructokinase (rxn34257_c), EC 2.7.1.11
   ATP + D-fructose-6-phosphate <=> ADP + H+ + D-fructose-1,6-bisphosphate  (cytosol)
   Genes: eyy:EGYY_04530